Cardiolipin Biosynthesis CL(11:0/11:0/19:0/i-24:0) (SMP0606399)

Organism: Rattus norvegicus
Category: Metabolite Pathway / Metabolic
Propagated by homology from SMP0182652

Summary:
Cardiolipin (CL) is an important component of the inner mitochondrial membrane where it constitutes about 20% of the total lipid composition. It is essential for the optimal function of numerous enzymes that are involved in mitochondrial energy metabolism (Wikipedia). Cardiolipin biosynthesis occurs mainly in the mitochondria, but there also exists an alternative synthesis route for CDP-diacylglycerol that takes place in the endoplasmic reticulum. This second route may supplement this pathway. All membrane-localized enzymes are coloured dark green in the image. First, dihydroxyacetone phosphate (or glycerone phosphate) from glycolysis is used by the cytosolic enzyme glycerol-3-phosphate dehydrogenase [NAD(+)] to synthesize sn-glycerol 3-phosphate. Second, the mitochondrial outer membrane enzyme glycerol-3-phosphate acyltransferase esterifies an acyl-group to the sn-1 position of sn-glycerol 3-phosphate to form 1-acyl-sn-glycerol 3-phosphate (lysophosphatidic acid or LPA). Third, the enzyme 1-acyl-sn-glycerol-3-phosphate acyltransferase converts LPA into phosphatidic acid (PA or 1,2-diacyl-sn-glycerol 3-phosphate) by esterifying an acyl-group to the sn-2 position of the glycerol backbone. PA is then transferred to the inner mitochondrial membrane to continue cardiolipin synthesis. Fourth, magnesium-dependent phosphatidate cytidylyltransferase catalyzes the conversion of PA into CDP-diacylglycerol. Fifth, CDP-diacylglycerol--glycerol-3-phosphate 3-phosphatidyltransferase synthesizes phosphatidylglycerophosphate (PGP). Sixth, phosphatidylglycerophosphatase and protein-tyrosine phosphatase dephosphorylates PGP to form phosphatidylglycerol (PG). Last, cardiolipin synthase catalyzes the synthesis of cardiolipin by transferring a phosphatidyl group from a second CDP-diacylglycerol to PG. It requires a divalent metal cation cofactor.

References:
PMID 15057822, PMID 22673903, PMID 15489334, PMID 15632090